One subsystem of Model Exported from COBRA Toolbox (emilpaulitz/PCM), a genome-scale metabolic model of an organism or community that the file does not name: 3 reactions and 7 genes.

- beta-D-glucose 6-phosphate <=> Glucose 1-phosphate in the chloroplast. Phosphoglucomutase (EC 5.4.2.2), encoded by lcl_JAAGAX010000005.1_prot_KAF2316814.1_942 or lcl_JAAGAX010000007.1_prot_KAF2308370.1_212 or lcl_JAAGAX010000007.1_prot_KAF2308385.1_347 or lcl_JAAGAX010000007.1_prot_KAF2308395.1_357.
- dTDP-4-oxo-6-deoxy-D-glucose => dTDP-4-dehydro-beta-L-rhamnose in the chloroplast. dTDP-4-dehydro-6-deoxy-alpha-D-glucose 3,5-epimerase; (EC 5.1.3.13), encoded by Potri.001G112000 or Potri.003G120000 or Potri.018G008800. Evidence and GPR from Uniprot or BRENDA
- NADPH + H+, proton + dTDP-4-dehydro-beta-L-rhamnose => NADP+ + dTDP-L-rhamnose in the chloroplast. dTDP-beta-L-rhamnose:NADP+ 4-oxidoreductase; (EC 1.1.1.133), encoded by Potri.001G112000 or Potri.003G120000 or Potri.018G008800. Evidence and GPR from Uniprot or BRENDA

Subsystem: MetaCyc:dTDP-beta-L-rhamnose biosynthesis